Pentose and glucuronate interconversions - Aeromonas hydrophila subsp. hydrophila AL09-71
KEGG pathway ahr00040
Organism: Aeromonas hydrophila subsp. hydrophila AL09-71 (Prokaryotes > Bacteria > other Gammaproteobacteria > Aeromonas)
The steps and any description are KEGG's general ones. This genome's genes are matched to them by orthology.
Class: Metabolism > Carbohydrate metabolism

Reactions
* UDP-glucose <=> UDP-glucuronate. UDP-glucose + H2O + 2 NAD+ <=> UDP-glucuronate + 2 NADH + 2 H+ (R00286, EC 1.1.1.22). Catalysed by UDPglucose 6-dehydrogenase: V428_05525.
* D-Glucose 1-phosphate => UDP-glucose. UTP + D-Glucose 1-phosphate <=> Diphosphate + UDP-glucose (R00289, EC 2.7.7.9). Catalysed by UTP--glucose-1-phosphate uridylyltransferase: V428_19275.
* D-Ribulose 5-phosphate <=> D-Xylulose 5-phosphate (R01529, EC 5.1.3.1). Catalysed by ribulose-phosphate 3-epimerase: V428_17730.
* D-Arabinose <=> D-Ribulose (R01577, EC 5.3.1.3). Catalysed by L-fucose/D-arabinose isomerase: fucI (V428_07345).
* D-Ribulose <=> D-Ribulose 5-phosphate. ATP + D-Ribulose <=> ADP + D-Ribulose 5-phosphate (R01526, EC 2.7.1.16). Catalysed by L-ribulokinase: V428_10585.
* D-Ribulose => D-Ribulose 1-phosphate. ATP + D-Ribulose <=> ADP + D-Ribulose 1-phosphate (R12695, EC 2.7.1.51). Catalysed by L-fuculokinase: V428_07340.
* D-Ribulose 1-phosphate <=> Glycerone phosphate + Glycolaldehyde (R12696, EC 4.1.2.17). Catalysed by L-fuculose-phosphate aldolase: V428_07335.
* L-Arabinose <=> L-Ribulose (R01761, EC 5.3.1.4). Catalysed by L-arabinose isomerase: V428_10575.
* L-Ribulose <=> L-Ribulose 5-phosphate. ATP + L-Ribulose <=> ADP + L-Ribulose 5-phosphate (R02439, EC 2.7.1.16). Catalysed by L-ribulokinase: V428_10585.
* L-Ribulose 5-phosphate <=> D-Xylulose 5-phosphate (R05850, EC 5.1.3.4). Catalysed by L-ribulose-5-phosphate 4-epimerase: araD (V428_10580).
